Skeletal Muscle ['T3(81448)'] (ACabbia/tissueModels-distance): Fatty acid elongation
Organism: an organism or community that the file does not name
11 reactions and 7 genes.
The model file names no subsystems; reactions are grouped by the subsystem or pathway that their identifiers have in BiGG, VMH, KEGG or MetaCyc, so a group may be only a fragment of its pathway.

- proton + NADH(2-) + dioxygen + stearoyl-CoA(4-) → 2 water + NAD(1-) + oleoyl-CoA(4-) in the cytoplasm. stearoyl-CoA desaturase (n-C18:0CoA -> n-C18:1CoA), encoded by HGNC:10571.
- proton + NADH(2-) + dioxygen + oleoyl-CoA(4-) → 2 water + linoelaidyl coenzyme A + NAD(1-) in the cytoplasm. fatty acyl-CoA desaturase (n-C18:1CoA -> n-C18:2CoA), encoded by HGNC:3575.
- proton + NADH(2-) + dioxygen + stearoyl-CoA(4-) → 2 water + NAD(1-) + (11E)-octadecenoyl-CoA(4-) in the cytoplasm. stearoyl-CoA desaturase (n-C18:0CoA -> n-C18:1CoA), encoded by HGNC:10571.
- proton + NADH(2-) + dioxygen + stearoyl-CoA(4-) → 2 water + NAD(1-) + trans-2-octadecenoyl-CoA in the cytoplasm. stearoyl-CoA desaturase (n-C18:0CoA -> n-C18:1CoA), encoded by HGNC:10571.
- arachidonoyl-CoA(4-) + 5 proton + malonyl-CoA(5-) + 4 NADPH(4-) + dioxygen → (7Z,10Z,13Z,16Z)-docosatetraenoyl-CoA(4-) + carbon dioxide + coenzyme A(4-) + 3 water + 4 NADP(3-) in the cytoplasm. fatty-acyl-CoA elongation (n-C20:4CoA), encoded by HGNC:14415 or HGNC:14416 or HGNC:15829 or HGNC:21308.
- acetyl-CoA(4-) + 9 proton + 3 malonyl-CoA(5-) + 6 NADPH(4-) → 3 carbon dioxide + 3 coenzyme A(4-) + 3 water + 6 NADP(3-) + octanoyl-CoA(4-) in the cytoplasm. fatty acyl-CoA synthase (n-C8:0CoA), lumped reaction (EC 2.3.1.86), encoded by HGNC:3594.
- 3 proton + malonyl-CoA(5-) + 2 NADPH(4-) + octanoyl-CoA(4-) → carbon dioxide + coenzyme A(4-) + decanoyl-CoA(4-) + water + 2 NADP(3-) in the cytoplasm. fatty acyl-CoA synthase (n-C10:0CoA) (EC 2.3.1.86), encoded by (HGNC:14416 and HGNC:15829 and HGNC:21308 and HGNC:3594) or HGNC:3594.
- decanoyl-CoA(4-) + 3 proton + malonyl-CoA(5-) + 2 NADPH(4-) → carbon dioxide + coenzyme A(4-) + lauroyl-CoA(4-) + water + 2 NADP(3-) in the cytoplasm. fatty-acyl-CoA synthase (n-C12:0CoA) (EC 2.3.1.86), encoded by (HGNC:14416 and HGNC:15829 and HGNC:21308 and HGNC:3594) or HGNC:3594.
- lauroyl-CoA(4-) + 3 proton + malonyl-CoA(5-) + 2 NADPH(4-) → carbon dioxide + coenzyme A(4-) + water + 2 NADP(3-) + myristoyl-CoA(4-) in the cytoplasm. fatty-acyl-CoA synthase (n-C14:0CoA) (EC 2.3.1.86), encoded by (HGNC:14416 and HGNC:15829 and HGNC:21308 and HGNC:3594) or HGNC:3594.
- 3 proton + malonyl-CoA(5-) + 2 NADPH(4-) + myristoyl-CoA(4-) → carbon dioxide + coenzyme A(4-) + water + 2 NADP(3-) + palmitoyl-CoA(4-) in the cytoplasm. fatty-acyl-CoA synthase (n-C16:0CoA) (EC 2.3.1.86), encoded by (HGNC:14416 and HGNC:15829 and HGNC:21308 and HGNC:3594) or HGNC:3594.
- proton + NADH(2-) + dioxygen + palmitoyl-CoA(4-) → 2 water + (E)-hexadec-2-enoyl-CoA(4-) + NAD(1-) in the cytoplasm. palmitoyl-CoA desaturase (n-C16:0CoA -> n-C16:1CoA), encoded by HGNC:10571.

Genes: HGNC:10571, HGNC:3575, HGNC:14415, HGNC:14416, HGNC:15829, HGNC:21308, HGNC:3594